# Cardiolipin Biosynthesis CL(18:2(9Z,12Z)/22:5(7Z,10Z,13Z,16Z,19Z)/22:6(4Z,7Z,10Z,13Z,16Z,19Z)/22:5(4Z,7Z,10Z,13Z,16Z)) (SMP0029536, PW030413)

Organism: Homo sapiens
Category: Metabolic

## Summary
Cardiolipin (CL) is an important component of the inner mitochondrial membrane where it constitutes about 20% of the total lipid composition. It is essential for the optimal function of numerous enzymes that are involved in mitochondrial energy metabolism. (Wikipedia) Cardiolipin biosynthesis occurs mainly in the mitochondria, but there also exists an alternative synthesis route for CDP-diacylglycerol that takes place in the endoplasmic reticulum. This second route may supplement this pathway. All membrane-localized enzymes are coloured dark green in the image. First, dihydroxyacetone phosphate (or glycerone phosphate) from glycolysis is used by the cytosolic enzyme glycerol-3-phosphate dehydrogenase [NAD(+)] to synthesize sn-glycerol 3-phosphate. Second, the mitochondrial outer membrane enzyme glycerol-3-phosphate acyltransferase esterifies an acyl-group to the sn-1 position of sn-glycerol 3-phosphate to form 1-acyl-sn-glycerol 3-phosphate (lysophosphatidic acid or LPA). Third, the enzyme 1-acyl-sn-glycerol-3-phosphate acyltransferase converts LPA into phosphatidic acid (PA or 1,2-diacyl-sn-glycerol 3-phosphate) by esterifying an acyl-group to the sn-2 position of the glycerol backbone. PA is then transferred to the inner mitochondrial membrane to continue cardiolipin synthesis. Fourth, magnesium-dependent phosphatidate cytidylyltransferase catalyzes the conversion of PA into CDP-diacylglycerol. Fifth, CDP-diacylglycerol--glycerol-3-phosphate 3-phosphatidyltransferase synthesizes phosphatidylglycerophosphate (PGP). Sixth, phosphatidylglycerophosphatase and protein-tyrosine phosphatase dephosphorylates PGP to form phosphatidylglycerol (PG). Last, cardiolipin synthase catalyzes the synthesis of cardiolipin by transferring a phosphatidyl group from a second CDP-diacylglycerol to PG. It requires a divalent metal cation cofactor.

## Reactions and transport
1. NADH + Dihydroxyacetone phosphate + Hydrogen Ion => NAD + Glycerol 3-phosphate; enzyme: Glycerol-3-phosphate dehydrogenase [NAD(+)], cytoplasmic (GPD1)
2. Linoleoyl-CoA + Glycerol 3-phosphate => Coenzyme A + LPA(18:2(9Z,12Z)/0:0); enzyme: Glycerol-3-phosphate acyltransferase 1, mitochondrial (GPAM)
3. Clupanodonoyl-CoA + LPA(18:2(9Z,12Z)/0:0) => Coenzyme A + PA(18:2(9Z,12Z)/22:5(7Z,10Z,13Z,16Z,19Z)); enzyme: 1-acyl-sn-glycerol-3-phosphate acyltransferase epsilon (AGPAT5)
4. PA(18:2(9Z,12Z)/22:5(7Z,10Z,13Z,16Z,19Z)) + Cytidine triphosphate => CDP-DG(18:2(9Z,12Z)/22:5(7Z,10Z,13Z,16Z,19Z)) + Pyrophosphate; enzyme: Phosphatidate cytidylyltransferase 2 (CDS2); EC 2.7.7.41
5. CDP-DG(18:2(9Z,12Z)/22:5(7Z,10Z,13Z,16Z,19Z)) + Glycerol 3-phosphate => Cytidine monophosphate + PGP(18:2(9Z,12Z)/22:5(7Z,10Z,13Z,16Z,19Z)); enzyme: CDP-diacylglycerol--glycerol-3-phosphate 3-phosphatidyltransferase, mitochondrial (PGS1); EC 2.7.8.5
6. Water + PGP(18:2(9Z,12Z)/22:5(7Z,10Z,13Z,16Z,19Z)) => PG(18:2(9Z,12Z)/22:5(7Z,10Z,13Z,16Z,19Z)) + Phosphate; enzyme: Phosphatidylglycerophosphatase and protein-tyrosine phosphatase 1 (PTPMT1)
7. PG(18:2(9Z,12Z)/22:5(7Z,10Z,13Z,16Z,19Z)) + CDP-DG(22:6(4Z,7Z,10Z,13Z,16Z,19Z)/22:5(4Z,7Z,10Z,13Z,16Z)) => Cytidine monophosphate + CL(18:2(9Z,12Z)/22:5(7Z,10Z,13Z,16Z,19Z)/22:6(4Z,7Z,10Z,13Z,16Z,19Z)/22:5(4Z,7Z,10Z,13Z,16Z)); enzyme: Cardiolipin synthase (CRLS1)

## Linked pathways
Glycolysis via Dihydroxyacetone phosphate

## Proteins
Phosphatidate cytidylyltransferase 2 (CDS2, O95674); Cardiolipin synthase (CRLS1, Q9UJA2); CDP-diacylglycerol--glycerol-3-phosphate 3-phosphatidyltransferase, mitochondrial (PGS1, Q32NB8); Glycerol-3-phosphate acyltransferase 1, mitochondrial (GPAM, Q9HCL2); Glycerol-3-phosphate dehydrogenase [NAD(+)], cytoplasmic (GPD1, P21695); Phosphatidylglycerophosphatase and protein-tyrosine phosphatase 1 (PTPMT1, Q8WUK0); 1-acyl-sn-glycerol-3-phosphate acyltransferase epsilon (AGPAT5, Q9NUQ2)

## Metabolites
CDP-DG(18:2(9Z,12Z)/22:5(7Z,10Z,13Z,16Z,19Z)); CDP-DG(22:6(4Z,7Z,10Z,13Z,16Z,19Z)/22:5(4Z,7Z,10Z,13Z,16Z)); CL(18:2(9Z,12Z)/22:5(7Z,10Z,13Z,16Z,19Z)/22:6(4Z,7Z,10Z,13Z,16Z,19Z)/22:5(4Z,7Z,10Z,13Z,16Z)); Clupanodonoyl-CoA; Coenzyme A; Cytidine monophosphate; Cytidine triphosphate; Dihydroxyacetone phosphate; Glycerol 3-phosphate; Hydrogen Ion; LPA(18:2(9Z,12Z)/0:0); Linoleoyl-CoA; NAD; NADH; PA(18:2(9Z,12Z)/22:5(7Z,10Z,13Z,16Z,19Z)); PG(18:2(9Z,12Z)/22:5(7Z,10Z,13Z,16Z,19Z)); PGP(18:2(9Z,12Z)/22:5(7Z,10Z,13Z,16Z,19Z)); Phosphate; Pyrophosphate; Water

## References
PMID 16678169, PMID 21173190, PMID 22409430, PMID 18238778, PMID 16460752, PMID 24549054, PMID 7772607, PMID 14702039, PMID 17974005